# Cysteine and methionine metabolism - Brucella melitensis bv. 3 Ether
KEGG pathway bmee00270
Organism: Brucella melitensis bv. 3 Ether (Prokaryotes > Bacteria > Alphaproteobacteria > Brucella)
Projected from a reference pathway through KEGG orthologs, so not all of it need apply to this organism.
Class: Metabolism > Amino acid metabolism

[Cysteine biosynthesis, serine => cysteine (module M00021, complete in this genome)]
1. L-Serine <=> O-Acetyl-L-serine. L-Serine + Acetyl-CoA <=> O-Acetyl-L-serine + CoA (R00586, EC 2.3.1.30). Catalysed by serine O-acetyltransferase: cysE (DK62_164).
2. O-Acetyl-L-serine + Hydrogen sulfide => L-Cysteine. O-Acetyl-L-serine + Hydrogen sulfide <=> L-Cysteine + Acetate (R00897, EC 2.5.1.47). Catalysed by cysteine synthase: cysK (DK62_1613), DK62_371.

[Methionine biosynthesis, aspartate => homoserine => methionine (module M00017, partly present)]
1. L-Aspartate => 4-Phospho-L-aspartate. ATP + L-Aspartate <=> ADP + 4-Phospho-L-aspartate (R00480, EC 2.7.2.4). Catalysed by aspartate kinase: DK62_1697.
2. 4-Phospho-L-aspartate => L-Aspartate 4-semialdehyde. L-Aspartate 4-semialdehyde + Orthophosphate + NADP+ <=> 4-Phospho-L-aspartate + NADPH + H+ (R02291, EC 1.2.1.11). Catalysed by aspartate-semialdehyde dehydrogenase: asd (DK62_2568).
3. L-Aspartate 4-semialdehyde <=> L-Homoserine. L-Homoserine + NAD+ <=> L-Aspartate 4-semialdehyde + NADH + H+ (R01773, EC 1.1.1.3). Catalysed by homoserine dehydrogenase: DK62_154. Alternatively: L-Homoserine + NADP+ <=> L-Aspartate 4-semialdehyde + NADPH + H+ (R01775, EC 1.1.1.3). Catalysed by homoserine dehydrogenase: DK62_154.
4. L-Homoserine <=> O-Succinyl-L-homoserine. Succinyl-CoA + L-Homoserine <=> CoA + O-Succinyl-L-homoserine (R01777, EC 2.3.1.46). Catalysed by homoserine O-succinyltransferase/O-acetyltransferase: metA (DK62_2939).
5. O-Succinyl-L-homoserine => L-Cystathionine. Reaction R03260. No gene is listed for this step.
6. From the product of step 3: L-Homoserine => O-Phospho-L-homoserine. Reaction R01771. No gene is listed for this step.
7. O-Phospho-L-homoserine => L-Cystathionine. Reaction R13363. No gene is listed for this step.
8. L-Cystathionine => L-Homocysteine. L-Cystathionine + H2O <=> L-Homocysteine + Ammonia + Pyruvate (R01286, EC 4.4.1.13). Catalysed by cysteine-S-conjugate beta-lyase: metC (DK62_665).
9. L-Homocysteine => L-Methionine. 5-Methyltetrahydrofolate + L-Homocysteine <=> Tetrahydrofolate + L-Methionine (R00946, EC 2.1.1.13). Catalysed by 5-methyltetrahydrofolate--homocysteine methyltransferase: metH (DK62_1225).

[Methionine degradation (module M00035, partly present)]
1. L-Methionine => S-Adenosyl-L-methionine. Orthophosphate + Diphosphate + S-Adenosyl-L-methionine <=> ATP + L-Methionine + H2O (R00177, EC 2.5.1.6). Catalysed by S-adenosylmethionine synthetase: metK (DK62_1429).
2. S-Adenosyl-L-methionine => S-Adenosyl-L-homocysteine. Reaction R04858. No gene is listed for this step.
3. S-Adenosyl-L-homocysteine => L-Homocysteine. S-Adenosyl-L-homocysteine + H2O <=> Adenosine + L-Homocysteine (R00192, EC 3.13.2.1). Catalysed by adenosylhomocysteinase: ahcY (DK62_1485).
4. L-Serine + L-Homocysteine => L-Cystathionine. Reaction R01290. No gene is listed for this step.

[Further reactions]
5'-Methylthioadenosine => 5-Methylthio-D-ribose. 5'-Methylthioadenosine + H2O <=> Adenine + 5-Methylthio-D-ribose (R01401, EC 3.2.2.9). Catalysed by adenosylhomocysteine nucleosidase: DK62_3047.
5'-Methylthioadenosine => S-Methyl-5-thio-D-ribose 1-phosphate. 5'-Methylthioadenosine + Orthophosphate <=> Adenine + S-Methyl-5-thio-D-ribose 1-phosphate (R01402, EC 2.4.2.28). Catalysed by purine-nucleoside/S-methyl-5'-thioadenosine phosphorylase / adenosine deaminase: DK62_2009.
S-Adenosyl-L-homocysteine => S-Ribosyl-L-homocysteine. S-Adenosyl-L-homocysteine + H2O <=> S-Ribosyl-L-homocysteine + Adenine (R00194, EC 3.2.2.9). Catalysed by adenosylhomocysteine nucleosidase: DK62_3047.
L-Methionine => Methanethiol. L-Methionine + H2O <=> Methanethiol + Ammonia + 2-Oxobutanoate (R00654, EC 4.4.1.11). Catalysed by methionine-gamma-lyase: DK62_1615.
Methanethiol => L-Methionine. O-Acetyl-L-homoserine + Methanethiol <=> L-Methionine + Acetate (R00651, EC 2.5.1.49). Catalysed by O-acetylhomoserine (thiol)-lyase: DK62_616.
L-Homoserine => O-Acetyl-L-homoserine. Acetyl-CoA + L-Homoserine <=> CoA + O-Acetyl-L-homoserine (R01776, EC 2.3.1.31). Catalysed by homoserine O-succinyltransferase/O-acetyltransferase: metA.
O-Acetyl-L-homoserine => L-Homocysteine. O-Acetyl-L-homoserine + Hydrogen sulfide <=> L-Homocysteine + Acetate (R01287, EC 2.5.1.49). Catalysed by O-acetylhomoserine (thiol)-lyase: DK62_616.
O-Acetyl-L-homoserine => L-Homocysteine. O-Acetyl-L-homoserine + Thiosulfate + Thioredoxin + H+ <=> L-Homocysteine + Sulfite + Thioredoxin disulfide + Acetate (R02026). Catalysed by O-acetylhomoserine (thiol)-lyase: DK62_616.
2-Oxobutanoate <=> (S)-2-Aminobutanoate. (S)-2-Aminobutanoate + 2-Oxoglutarate <=> 2-Oxobutanoate + L-Glutamate (R10991, EC 2.6.1.42). Catalysed by branched-chain amino acid aminotransferase: DK62_2768.
(S)-2-Aminobutanoate => gamma-L-Glutamyl-L-2-aminobutyrate. ATP + L-Glutamate + (S)-2-Aminobutanoate <=> ADP + Orthophosphate + gamma-L-Glutamyl-L-2-aminobutyrate (R10993, EC 6.3.2.2). Catalysed by glutamate---cysteine ligase: DK62_2685.
O-Succinyl-L-homoserine => L-Homocysteine. O-Succinyl-L-homoserine + Hydrogen sulfide <=> L-Homocysteine + Succinate (R01288, EC 2.5.1.-). Catalysed by O-succinylhomoserine sulfhydrylase: metZ (DK62_1078).
L-Cysteine <=> Pyruvate. L-Cysteine + H2O <=> Hydrogen sulfide + Pyruvate + Ammonia (R00782, EC 4.4.1.13). Catalysed by cysteine-S-conjugate beta-lyase: metC.
3-Sulfino-L-alanine => 3-Sulfinylpyruvate. 3-Sulfino-L-alanine + 2-Oxoglutarate <=> 3-Sulfinylpyruvate + L-Glutamate (R02619, EC 2.6.1.1). Catalysed by aspartate aminotransferase: DK62_2039.
Mercaptopyruvate => Pyruvate. Mercaptopyruvate + Thioredoxin <=> Hydrogen sulfide + Pyruvate + Thioredoxin disulfide (R03105, EC 2.8.1.2). Catalysed by thiosulfate/3-mercaptopyruvate sulfurtransferase: DK62_369.
L-Cysteine <=> Mercaptopyruvate. L-Cysteine + 2-Oxoglutarate <=> Mercaptopyruvate + Glutamate (R00896, EC 2.6.1.1). Catalysed by aspartate aminotransferase: DK62_2039.
L-Cysteate <=> 3-Sulfopyruvate. L-Cysteate + 2-Oxoglutarate <=> 3-Sulfopyruvate + L-Glutamate (R02433, EC 2.6.1.1). Catalysed by aspartate aminotransferase: DK62_2039.
L-Cystine => Thiocysteine. L-Cystine + H2O <=> Pyruvate + Ammonia + Thiocysteine (R02408, EC 4.4.1.13). Catalysed by cysteine-S-conjugate beta-lyase: metC.
L-Serine => Dehydroalanine. L-Serine <=> Dehydroalanine + H2O (R00590, EC 4.3.1.17). Catalysed by L-serine dehydratase: DK62_249.
O-Phospho-L-serine <=> 3-Phosphonooxypyruvate. O-Phospho-L-serine + 2-Oxoglutarate <=> 3-Phosphonooxypyruvate + L-Glutamate (R04173, EC 2.6.1.52). Catalysed by phosphoserine aminotransferase: DK62_1860.
3-Phosphonooxypyruvate <=> 3-Phospho-D-glycerate. 3-Phospho-D-glycerate + NAD+ <=> 3-Phosphonooxypyruvate + NADH + H+ (R01513, EC 1.1.1.95). Catalysed by D-3-phosphoglycerate dehydrogenase / 2-oxoglutarate reductase: serA (DK62_1861), DK62_2971.
O-Phospho-L-serine => L-Cysteine. O-Phospho-L-serine + Hydrogen sulfide <=> L-Cysteine + Orthophosphate (R07274, EC 2.5.1.47). Catalysed by cysteine synthase: cysK, DK62_371.
(2R)-3-Sulfolactate <=> 3-Sulfopyruvate. (2R)-3-Sulfolactate + NAD+ <=> 3-Sulfopyruvate + NADH + H+ (R07136, EC 1.1.1.37). Catalysed by malate dehydrogenase: mdh (DK62_1646).

[Modules complete in this genome]
Cysteine biosynthesis, serine => cysteine (M00021)
